Pathway: Metabolic pathways - Cercospora beticola (part 4 of 10)
KEGG pathway cbet01100
Organism: Cercospora beticola (Eukaryotes > Fungi > Ascomycetes > Dothideomycetes)
Genes are placed on KEGG's reference pathway by orthology. The organism may not use every step.

## Proline biosynthesis, glutamate => proline (module M00015, complete in this genome)
Step 4: (S)-1-Pyrroline-5-carboxylate <=> L-Proline. L-Proline + NADP+ <=> (S)-1-Pyrroline-5-carboxylate + NADPH + H+ (R01251, EC 1.5.1.2). Catalysed by pyrroline-5-carboxylate reductase: CB0940_08224, CB0940_08242, CB0940_09561, CB0940_10119.

## Acylglycerol degradation (module M00098, complete in this genome)
Step 1: Triacylglycerol <=> 1,2-Diacyl-sn-glycerol. Triacylglycerol + H2O <=> 1,2-Diacyl-sn-glycerol + Fatty acid (R02250, EC 3.1.1.3). Catalysed by triacylglycerol lipase: CB0940_07815; TAG lipase / steryl ester hydrolase / phospholipase A2 / LPA acyltransferase: CB0940_01903; TAG lipase / lysophosphatidylethanolamine acyltransferase: CB0940_01370; lipase ATG15: CB0940_03768, CB0940_06343.
Step 2: 1,2-Diacyl-sn-glycerol <=> 1-Acylglycerol. 1,2-Diacyl-sn-glycerol + H2O <=> 1-Acylglycerol + Fatty acid (R02687, EC 3.1.1.3). Catalysed by triacylglycerol lipase: CB0940_07815; TAG lipase / steryl ester hydrolase / phospholipase A2 / LPA acyltransferase: CB0940_01903; TAG lipase / lysophosphatidylethanolamine acyltransferase: CB0940_01370; lipase ATG15: CB0940_03768, CB0940_06343.
Step 3: 1-Acylglycerol <=> Glycerol. 1-Acylglycerol + H2O <=> Glycerol + Fatty acid (R01351, EC 3.1.1.23). Catalysed by acylglycerol lipase: CB0940_00352; acylglycerol lipase: CB0940_03077.

## UDP-Glc biosynthesis, Glc => UDP-Glc (module M00549, complete in this genome)
Step 1: alpha-D-Glucose <=> alpha-D-Glucose 6-phosphate. Reaction R01786 (CB0940_01841, CB0940_05021, CB0940_06115, CB0940_10439), as in step 1 of module M00001.
Step 2: alpha-D-Glucose 6-phosphate <=> D-Glucose 1-phosphate. D-Glucose 1-phosphate <=> alpha-D-Glucose 6-phosphate (R00959, EC 5.4.2.2). Catalysed by phosphoglucomutase: CB0940_06301, CB0940_10285.
Step 3: D-Glucose 1-phosphate <=> UDP-glucose. UTP + D-Glucose 1-phosphate <=> Diphosphate + UDP-glucose (R00289, EC 2.7.7.9). Catalysed by UTP--glucose-1-phosphate uridylyltransferase: CB0940_12021.

## Pectin degradation (module M00081, complete in this genome)
Step 1: Pectin <=> Pectate. Pectin + n H2O <=> n Methanol + Pectate (R02362, EC 3.1.1.11). Catalysed by pectinesterase: CB0940_01181.
Step 2: Pectate <=> Digalacturonate. Pectate + H2O <=> Digalacturonate + Pectate (R02360, EC 3.2.1.15). Catalysed by polygalacturonase: CB0940_11645.
Step 3: Digalacturonate <=> D-Galacturonate. Digalacturonate + H2O <=> 2 D-Galacturonate (R07413, EC 3.2.1.67). Catalysed by galacturan 1,4-alpha-galacturonidase: CB0940_07436.

## Phosphatidylcholine (PC) biosynthesis, PE => PC (module M00091, complete in this genome)
Step 1: Phosphatidylethanolamine <=> Phosphatidyl-N-methylethanolamine. S-Adenosyl-L-methionine + Phosphatidylethanolamine <=> S-Adenosyl-L-homocysteine + Phosphatidyl-N-methylethanolamine (R02056, EC 2.1.1.17). Catalysed by phosphatidylethanolamine/phosphatidyl-N-methylethanolamine N-methyltransferase: CB0940_01012, CB0940_05287; phosphatidylethanolamine N-methyltransferase: CB0940_07253.
Step 2: Phosphatidyl-N-methylethanolamine <=> Phosphatidyl-N-dimethylethanolamine. S-Adenosyl-L-methionine + Phosphatidyl-N-methylethanolamine <=> S-Adenosyl-L-homocysteine + Phosphatidyl-N-dimethylethanolamine (R03424, EC 2.1.1.71). Catalysed by phosphatidylethanolamine/phosphatidyl-N-methylethanolamine N-methyltransferase: CB0940_01012, CB0940_05287.
Step 3: Phosphatidyl-N-dimethylethanolamine <=> Phosphatidylcholine. S-Adenosyl-L-methionine + Phosphatidyl-N-dimethylethanolamine <=> S-Adenosyl-L-homocysteine + Phosphatidylcholine (R01320, EC 2.1.1.71). Catalysed by phosphatidylethanolamine/phosphatidyl-N-methylethanolamine N-methyltransferase: CB0940_01012, CB0940_05287.

## Phosphatidylethanolamine (PE) biosynthesis, ethanolamine => PE (module M00092, complete in this genome)
Step 1: Ethanolamine <=> Ethanolamine phosphate. ATP + Ethanolamine <=> ADP + Ethanolamine phosphate (R01468, EC 2.7.1.82). Catalysed by ethanolamine kinase: CB0940_00580.
Step 2: Ethanolamine phosphate <=> CDP-ethanolamine. CTP + Ethanolamine phosphate <=> Diphosphate + CDP-ethanolamine (R02038, EC 2.7.7.14). Catalysed by ethanolamine-phosphate cytidylyltransferase: CB0940_04874.
Step 3: CDP-ethanolamine <=> Phosphatidylethanolamine. CDP-ethanolamine + 1,2-Diacyl-sn-glycerol <=> CMP + Phosphatidylethanolamine (R02057, EC 2.7.8.1). Catalysed by ethanolaminephosphotransferase: CB0940_02245, CB0940_03860.

## Phosphatidylethanolamine (PE) biosynthesis, PA => PS => PE (module M00093, complete in this genome)
Step 1: Phosphatidate <=> CDP-diacylglycerol. CTP + Phosphatidate <=> Diphosphate + CDP-diacylglycerol (R01799, EC 2.7.7.41). Catalysed by phosphatidate cytidylyltransferase: CB0940_03308.
Step 2: CDP-diacylglycerol <=> Phosphatidylserine. CDP-diacylglycerol + L-Serine <=> CMP + Phosphatidylserine (R01800, EC 2.7.8.8). Catalysed by CDP-diacylglycerol---serine O-phosphatidyltransferase: CB0940_05710.
Step 3: Phosphatidylserine <=> Phosphatidylethanolamine. Phosphatidylserine <=> Phosphatidylethanolamine + CO2 (R02055, EC 4.1.1.65). Catalysed by phosphatidylserine decarboxylase: CB0940_00293, CB0940_01500, CB0940_03040, CB0940_08047.

## Arginine biosynthesis, ornithine => arginine (module M00844, complete in this genome)
Step 1: Carbamoyl phosphate + L-Ornithine <=> L-Citrulline. Carbamoyl phosphate + L-Ornithine <=> Orthophosphate + L-Citrulline (R01398, EC 2.1.3.3). Catalysed by ornithine carbamoyltransferase: CB0940_04903.
Step 2: L-Citrulline + L-Aspartate <=> N-(L-Arginino)succinate. ATP + L-Citrulline + L-Aspartate <=> AMP + Diphosphate + N-(L-Arginino)succinate (R01954, EC 6.3.4.5). Catalysed by argininosuccinate synthase: CB0940_06555.
Step 3: N-(L-Arginino)succinate <=> L-Arginine + Fumarate. N-(L-Arginino)succinate <=> Fumarate + L-Arginine (R01086, EC 4.3.2.1). Catalysed by argininosuccinate lyase: CB0940_05162.

## Glycogen biosynthesis, glucose-1P => glycogen/starch (module M00854, complete in this genome)
Step 1: D-Glucose 1-phosphate <=> UDP-glucose. Reaction R00289 (CB0940_12021), as in step 3 of module M00549.
Step 2: UDP-glucose <=> Amylose. UDP-glucose + Amylose <=> UDP + Amylose (R00292, EC 2.4.1.11). Catalysed by glycogen synthase: CB0940_09680; glycogenin: CB0940_01282.
Step 3: From the substrate of step 1: D-Glucose 1-phosphate <=> ADP-glucose. Reaction R00948. No gene is listed for this step.
Step 4: ADP-glucose <=> Amylose. Reaction R02421. No gene is listed for this step.
Step 5: Amylose <=> Starch (R02110, EC 2.4.1.18). Catalysed by 1,4-alpha-glucan branching enzyme: CB0940_03397.

## Ergothioneine biosynthesis, fungi, histidine => ergothioneine (module M01061, complete in this genome)
Step 1: L-Histidine <=> Hercynine. L-Histidine + 3 S-Adenosyl-L-methionine + H+ <=> Hercynine + 3 S-Adenosyl-L-homocysteine (R01169, EC 2.1.1.44). Catalysed by L-histidine Nalpha-methyltransferase / hercynylcysteine S-oxide synthase: CB0940_06825.
Step 2: Hercynine <=> S-(Hercyn-2-yl)-L-cysteine S-oxide. Hercynine + L-Cysteine + Oxygen <=> S-(Hercyn-2-yl)-L-cysteine S-oxide + H2O (R11014, EC 1.21.3.10). Catalysed by L-histidine Nalpha-methyltransferase / hercynylcysteine S-oxide synthase: CB0940_06825.
Step 3: S-(Hercyn-2-yl)-L-cysteine S-oxide <=> Ergothioneine. S-(Hercyn-2-yl)-L-cysteine S-oxide + Reduced acceptor <=> Ergothioneine + Pyruvate + Ammonia + Acceptor (R11023, EC 4.4.1.36). Catalysed by hercynylcysteine S-oxide lyase: CB0940_03710, CB0940_11869.

## GDP-Man biosynthesis, Man => GDP-Man (module M01015, complete in this genome)
Step 1: D-Mannose <=> D-Mannose 6-phosphate. ATP + D-Mannose <=> ADP + D-Mannose 6-phosphate (R01326, EC 2.7.1.1). Catalysed by hexokinase: CB0940_01841, CB0940_05021, CB0940_06115, CB0940_10439.
Step 2: D-Mannose 6-phosphate <=> D-Mannose 1-phosphate (R01818, EC 5.4.2.8). Catalysed by phosphomannomutase: CB0940_11241.
Step 3: D-Mannose 1-phosphate <=> GDP-mannose. GTP + D-Mannose 1-phosphate <=> Diphosphate + GDP-mannose (R00885, EC 2.7.7.13). Catalysed by mannose-1-phosphate guanylyltransferase: CB0940_00156, CB0940_08780.

## Polyamine biosynthesis, arginine => ornithine => putrescine (module M00134, complete in this genome)
Step 1: L-Arginine <=> L-Ornithine. L-Arginine + H2O <=> L-Ornithine + Urea (R00551, EC 3.5.3.1). Catalysed by arginase: CB0940_10348.
Step 2: L-Ornithine <=> Putrescine. L-Ornithine <=> Putrescine + CO2 (R00670, EC 4.1.1.17). Catalysed by ornithine decarboxylase: CB0940_11568.

## Cysteine biosynthesis, homocysteine + serine => cysteine (module M00338, complete in this genome)
Step 1: L-Serine + L-Homocysteine <=> L-Cystathionine. L-Serine + L-Homocysteine <=> L-Cystathionine + H2O (R01290, EC 4.2.1.22). Catalysed by cystathionine beta-synthase: CB0940_04275.
Step 2: L-Cystathionine <=> L-Cysteine. L-Cystathionine + H2O <=> L-Cysteine + Ammonia + 2-Oxobutanoate (R01001, EC 4.4.1.1). Catalysed by cystathionine gamma-lyase: CB0940_00617.

## Glutathione biosynthesis, glutamate => glutathione (module M00118, complete in this genome)
Step 1: L-Glutamate <=> gamma-L-Glutamyl-L-cysteine. ATP + L-Glutamate + L-Cysteine <=> ADP + Orthophosphate + gamma-L-Glutamyl-L-cysteine (R00894, EC 6.3.2.2). Catalysed by glutamate---cysteine ligase catalytic subunit: CB0940_01088; glutamate---cysteine ligase regulatory subunit: CB0940_00470.
Step 2: gamma-L-Glutamyl-L-cysteine <=> Glutathione. ATP + gamma-L-Glutamyl-L-cysteine + Glycine <=> ADP + Orthophosphate + Glutathione (R00497, EC 6.3.2.3). Catalysed by glutathione synthase: CB0940_01569, CB0940_09277.

## Sphingosine degradation (module M00100, complete in this genome)
Step 1: Sphingosine <=> Sphingosine 1-phosphate. Sphingosine + ATP <=> Sphingosine 1-phosphate + ADP (R01926, EC 2.7.1.91). Catalysed by sphingosine kinase: CB0940_00605.
Step 2: Sphingosine 1-phosphate <=> Ethanolamine phosphate. Sphingosine 1-phosphate <=> Ethanolamine phosphate + Hexadecenal (R06516, EC 4.1.2.27). Catalysed by sphinganine-1-phosphate aldolase: CB0940_00883.

## Glycogen degradation, glycogen => glucose-6P (module M00855, complete in this genome)
Step 1: Starch <=> D-Glucose 1-phosphate. Starch + Orthophosphate <=> Amylose + D-Glucose 1-phosphate (R02111, EC 2.4.1.1). Catalysed by glycogen phosphorylase: CB0940_03309; glycogen debranching enzyme: CB0940_11184.
Step 2: D-Glucose 1-phosphate <=> D-Glucose 6-phosphate (R08639, EC 5.4.2.2). Catalysed by phosphoglucomutase: CB0940_06301, CB0940_10285.

## Ferricrocin biosynthesis, ornithine => ferricrocin (module M01070, complete in this genome)
Step 1: L-Ornithine <=> N5-Hydroxy-L-ornithine. L-Ornithine + NADPH + H+ + Oxygen <=> N5-Hydroxy-L-ornithine + NADP+ + H2O (R10789, EC 1.14.13.195, 1.14.13.196). Catalysed by L-ornithine N5-monooxygenase: CB0940_04841, CB0940_06516.
Step 2: N5-Hydroxy-L-ornithine <=> N5-Acetyl-N5-hydroxy-L-ornithine. N5-Hydroxy-L-ornithine + Acetyl-CoA <=> N5-Acetyl-N5-hydroxy-L-ornithine + CoA (R13749, EC 2.3.1.-). Catalysed by N5-hydroxyornithine acetyltransferase: CB0940_08901.
Step 3: N5-Acetyl-N5-hydroxy-L-ornithine <=> Ferricrocin. 3 N5-Acetyl-N5-hydroxy-L-ornithine + 2 Glycine + L-Serine <=> Ferricrocin (R13750). Catalysed by ferricrocin synthase: CB0940_04839, CB0940_06514.

## Fatty acid elongation in mitochondria (module M00085, partly present)
Step 1: Acyl-CoA + Acetyl-CoA => 3-Oxoacyl-CoA. Reaction R00391. No gene is listed for this step.
Step 2: 3-Oxoacyl-CoA => (3S)-3-Hydroxyacyl-CoA. (3S)-3-Hydroxyacyl-CoA + NAD+ <=> 3-Oxoacyl-CoA + NADH + H+ (R01778, EC 1.1.1.35). Catalysed by 3-hydroxyacyl-CoA dehydrogenase: CB0940_05113.
Step 3: (3S)-3-Hydroxyacyl-CoA => trans-2,3-Dehydroacyl-CoA. (3S)-3-Hydroxyacyl-CoA <=> trans-2,3-Dehydroacyl-CoA + H2O (R02685, EC 4.2.1.17). Catalysed by enoyl-CoA hydratase: CB0940_06042.
Step 4: trans-2,3-Dehydroacyl-CoA => Acyl-CoA. Acyl-CoA + NADP+ <=> trans-2,3-Dehydroacyl-CoA + NADPH + H+ (R07162, EC 1.3.1.38). Catalysed by mitochondrial enoyl-[acyl-carrier protein] reductase / trans-2-enoyl-CoA reductase: CB0940_06410.
Step 5: From the substrate of step 1: Butanoyl-CoA + Acetyl-CoA <=> 3-Oxohexanoyl-CoA. Reaction R01177 (CB0940_04233, CB0940_07848, CB0940_03290, CB0940_06110, CB0940_07986), as in step 24 of module M00087.
Step 6: 3-Oxohexanoyl-CoA <=> (S)-Hydroxyhexanoyl-CoA. Reaction R04748 (CB0940_05113), as in step 23 of module M00087.
Step 7: (S)-Hydroxyhexanoyl-CoA <=> trans-Hex-2-enoyl-CoA. Reaction R04749 (CB0940_06042), as in step 22 of module M00087.
Step 8: trans-Hex-2-enoyl-CoA <=> Hexanoyl-CoA. trans-Hex-2-enoyl-CoA + NADPH + H+ <=> Hexanoyl-CoA + NADP+ (R06985, EC 1.3.1.38). Catalysed by mitochondrial enoyl-[acyl-carrier protein] reductase / trans-2-enoyl-CoA reductase: CB0940_06410.
Step 9: Hexanoyl-CoA + Acetyl-CoA <=> 3-Oxooctanoyl-CoA. Reaction R04747 (CB0940_03290, CB0940_06110, CB0940_07986), as in step 20 of module M00087.
Step 10: 3-Oxooctanoyl-CoA <=> (S)-3-Hydroxyoctanoyl-CoA. Reaction R04745 (CB0940_05113), as in step 19 of module M00087.
Step 11: (S)-3-Hydroxyoctanoyl-CoA <=> trans-Oct-2-enoyl-CoA. Reaction R04746 (CB0940_06042), as in step 18 of module M00087.
Step 12: trans-Oct-2-enoyl-CoA <=> Octanoyl-CoA. Octanoyl-CoA + NADP+ <=> trans-Oct-2-enoyl-CoA + NADPH + H+ (R03776, EC 1.3.1.38). Catalysed by mitochondrial enoyl-[acyl-carrier protein] reductase / trans-2-enoyl-CoA reductase: CB0940_06410.
Step 13: Octanoyl-CoA + Acetyl-CoA <=> 3-Oxodecanoyl-CoA. Reaction R03778 (CB0940_03290, CB0940_06110, CB0940_07986), as in step 16 of module M00087.
Step 14: 3-Oxodecanoyl-CoA <=> (S)-Hydroxydecanoyl-CoA. Reaction R04743 (CB0940_05113), as in step 15 of module M00087.
Step 15: (S)-Hydroxydecanoyl-CoA <=> trans-Dec-2-enoyl-CoA. Reaction R04744 (CB0940_06042), as in step 14 of module M00087.
Step 16: trans-Dec-2-enoyl-CoA <=> Decanoyl-CoA. Decanoyl-CoA + NADP+ <=> trans-Dec-2-enoyl-CoA + NADPH + H+ (R04753, EC 1.3.1.38). Catalysed by mitochondrial enoyl-[acyl-carrier protein] reductase / trans-2-enoyl-CoA reductase: CB0940_06410.
Step 17: Decanoyl-CoA + Acetyl-CoA <=> 3-Oxododecanoyl-CoA. Reaction R04742 (CB0940_03290, CB0940_06110, CB0940_07986), as in step 12 of module M00087.
Step 18: 3-Oxododecanoyl-CoA <=> (S)-3-Hydroxydodecanoyl-CoA. Reaction R04741 (CB0940_05113), as in step 11 of module M00087.
Step 19: (S)-3-Hydroxydodecanoyl-CoA <=> 2-trans-Dodecenoyl-CoA. Reaction R04170 (CB0940_06042), as in step 10 of module M00087.
Step 20: 2-trans-Dodecenoyl-CoA <=> Lauroyl-CoA. Lauroyl-CoA + NADP+ <=> 2-trans-Dodecenoyl-CoA + NADPH + H+ (R03856, EC 1.3.1.38). Catalysed by mitochondrial enoyl-[acyl-carrier protein] reductase / trans-2-enoyl-CoA reductase: CB0940_06410.
Step 21: Lauroyl-CoA + Acetyl-CoA <=> 3-Oxotetradecanoyl-CoA. Reaction R03858 (CB0940_03290, CB0940_06110, CB0940_07986), as in step 8 of module M00087.
Step 22: 3-Oxotetradecanoyl-CoA <=> (S)-3-Hydroxytetradecanoyl-CoA. Reaction R04739 (CB0940_05113), as in step 7 of module M00087.
Step 23: (S)-3-Hydroxytetradecanoyl-CoA <=> trans-Tetradec-2-enoyl-CoA. Reaction R04740 (CB0940_06042), as in step 6 of module M00087.
Step 24: trans-Tetradec-2-enoyl-CoA <=> Tetradecanoyl-CoA. Tetradecanoyl-CoA + NADP+ <=> trans-Tetradec-2-enoyl-CoA + NADPH + H+ (R03989, EC 1.3.1.38). Catalysed by mitochondrial enoyl-[acyl-carrier protein] reductase / trans-2-enoyl-CoA reductase: CB0940_06410.
Step 25: Tetradecanoyl-CoA + Acetyl-CoA <=> 3-Oxopalmitoyl-CoA. Reaction R03991 (CB0940_03290, CB0940_06110, CB0940_07986), as in step 4 of module M00087.
Step 26: 3-Oxopalmitoyl-CoA <=> (S)-3-Hydroxyhexadecanoyl-CoA. Reaction R04737 (CB0940_05113), as in step 3 of module M00087.
Step 27: (S)-3-Hydroxyhexadecanoyl-CoA <=> trans-Hexadec-2-enoyl-CoA. Reaction R04738 (CB0940_06042), as in step 2 of module M00087.
Step 28: trans-Hexadec-2-enoyl-CoA <=> Palmitoyl-CoA. Palmitoyl-CoA + NADP+ <=> trans-Hexadec-2-enoyl-CoA + NADPH + H+ (R01278, EC 1.3.1.38). Catalysed by mitochondrial enoyl-[acyl-carrier protein] reductase / trans-2-enoyl-CoA reductase: CB0940_06410.

## Cholesterol biosynthesis, FPP => cholesterol (module M00101, partly present)
Step 1: trans,trans-Farnesyl diphosphate <=> Presqualene diphosphate. Reaction R00702 (CB0940_01606), as in step 1 of module M00102.
Step 2: Presqualene diphosphate <=> Squalene. Reaction R02872 (CB0940_01606), as in step 2 of module M00102.
Step 3: Squalene <=> (S)-2,3-Epoxysqualene. Reaction R02874 (CB0940_08405), as in step 3 of module M00102.
Step 4: (S)-2,3-Epoxysqualene <=> Lanosterol. Reaction R03199 (CB0940_09907), as in step 4 of module M00102.
Step 5: Lanosterol <=> 4,4-Dimethyl-5alpha-cholesta-8,14,24-trien-3beta-ol. Reaction R05640 (CB0940_05116, CB0940_11379), as in step 5 of module M00102.
Step 6: 4,4-Dimethyl-5alpha-cholesta-8,14,24-trien-3beta-ol <=> 14-Demethyllanosterol. Reaction R05639 (CB0940_01327), as in step 6 of module M00102.
Step 7: 14-Demethyllanosterol <=> 4alpha-Methylzymosterol-4-carboxylate. Reaction R07509 (CB0940_06384), as in step 7 of module M00102.
Step 8: 4alpha-Methylzymosterol-4-carboxylate <=> 3-Keto-4-methylzymosterol. Reaction R07494 (CB0940_00902), as in step 8 of module M00102.
Step 9: 3-Keto-4-methylzymosterol <=> 4alpha-Methylzymosterol. Reaction R07495 (CB0940_08812), as in step 9 of module M00102.
Step 10: 4alpha-Methylzymosterol <=> 4alpha-Carboxy-5alpha-cholesta-8,24-dien-3beta-ol. Reaction R12403 (CB0940_06384), as in step 10 of module M00102.
Step 11: 4alpha-Carboxy-5alpha-cholesta-8,24-dien-3beta-ol <=> Zymosterone. Reaction R12404 (CB0940_00902), as in step 11 of module M00102.
Step 12: Zymosterone <=> Zymosterol. Reaction R12405 (CB0940_08812), as in step 12 of module M00102.
Step 13: Zymosterol <=> 5alpha-Cholest-8-en-3beta-ol. Reaction R07498. No gene is listed for this step.
Step 14: 5alpha-Cholest-8-en-3beta-ol <=> Lathosterol. Lathosterol <=> 5alpha-Cholest-8-en-3beta-ol (R03353, EC 5.3.3.5). Catalysed by cholestenol Delta-isomerase: CB0940_03441.
Step 15: Lathosterol <=> 7-Dehydrocholesterol. Lathosterol + 2 Ferrocytochrome b5 + Oxygen + 2 H+ <=> 7-Dehydrocholesterol + 2 Ferricytochrome b5 + 2 H2O (R07215, EC 1.14.19.20). Catalysed by Delta7-sterol 5-desaturase: CB0940_09933.
Step 16: 7-Dehydrocholesterol <=> Cholesterol. Cholesterol + NAD+ <=> 7-Dehydrocholesterol + NADH + H+ (R01451, EC 1.3.1.21). Catalysed by 7-dehydrocholesterol reductase: CB0940_11579. Alternatively: Cholesterol + NADP+ <=> 7-Dehydrocholesterol + NADPH + H+ (R01456, EC 1.3.1.21). Catalysed by 7-dehydrocholesterol reductase: CB0940_11579.

## N-glycan precursor biosynthesis (module M00055, partly present)
Step 1: Dolichyl phosphate <=> N-Acetyl-D-glucosaminyldiphosphodolichol. UDP-N-acetyl-alpha-D-glucosamine + Dolichyl phosphate <=> UMP + N-Acetyl-D-glucosaminyldiphosphodolichol (R05969, EC 2.7.8.15). Catalysed by UDP-N-acetylglucosamine--dolichyl-phosphate N-acetylglucosaminephosphotransferase: CB0940_03970.
Step 2: N-Acetyl-D-glucosaminyldiphosphodolichol <=> N,N'-Chitobiosyldiphosphodolichol. UDP-N-acetyl-D-glucosamine + N-Acetyl-D-glucosaminyldiphosphodolichol <=> UDP + N,N'-Chitobiosyldiphosphodolichol (R05970, EC 2.4.1.141). Catalysed by beta-1,4-N-acetylglucosaminyltransferase: CB0940_11648.
Step 3: N,N'-Chitobiosyldiphosphodolichol <=> (GlcNAc)2 (Man)1 (PP-Dol)1. GDP-D-mannose + N,N'-Chitobiosyldiphosphodolichol <=> GDP + G00003 (R05972, EC 2.4.1.142). Catalysed by beta-1,4-mannosyltransferase: CB0940_10169.
Step 4: (GlcNAc)2 (Man)1 (PP-Dol)1 <=> (GlcNAc)2 (Man)2 (PP-Dol)1. GDP-D-mannose + G00003 <=> GDP + G00004 (R05973, EC 2.4.1.132). Catalysed by alpha-1,3/alpha-1,6-mannosyltransferase: CB0940_07211.
Step 5: (GlcNAc)2 (Man)2 (PP-Dol)1 <=> (GlcNAc)2 (Man)3 (PP-Dol)1. GDP-D-mannose + G00004 <=> GDP + G00005 (R06238, EC 2.4.1.257). Catalysed by alpha-1,3/alpha-1,6-mannosyltransferase: CB0940_07211.
Step 6: (GlcNAc)2 (Man)3 (PP-Dol)1 <=> (GlcNAc)2 (Man)4 (PP-Dol)1. G00005 + GDP-D-mannose <=> G10526 + GDP (R06127, EC 2.4.1.131). Catalysed by alpha-1,2-mannosyltransferase: CB0940_05176.
Step 7: (GlcNAc)2 (Man)4 (PP-Dol)1 <=> (GlcNAc)2 (Man)5 (PP-Dol)1. G10526 + GDP-D-mannose <=> G00006 + GDP (R06128, EC 2.4.1.131). Catalysed by alpha-1,2-mannosyltransferase: CB0940_05176.
Step 8: (GlcNAc)2 (Man)5 (PP-Dol)1 <=> (GlcNAc)2 (Man)6 (PP-Dol)1. Dolichyl phosphate D-mannose + G00006 <=> Dolichyl phosphate + G10595 (R06258, EC 2.4.1.258). Catalysed by alpha-1,3-mannosyltransferase: CB0940_06798.
Step 9: (GlcNAc)2 (Man)6 (PP-Dol)1 <=> (GlcNAc)2 (Man)7 (PP-Dol)1. Dolichyl phosphate D-mannose + G10595 <=> Dolichyl phosphate + G10596 (R06259, EC 2.4.1.259). Catalysed by alpha-1,2-mannosyltransferase: CB0940_10191.
Step 10: (GlcNAc)2 (Man)7 (PP-Dol)1 <=> (GlcNAc)2 (Man)8 (PP-Dol)1. Dolichyl phosphate D-mannose + G10596 <=> Dolichyl phosphate + G10597 (R06260, EC 2.4.1.260). Catalysed by alpha-1,6-mannosyltransferase: CB0940_04748.
Step 11: (GlcNAc)2 (Man)8 (PP-Dol)1 <=> (GlcNAc)2 (Man)9 (PP-Dol)1. Dolichyl phosphate D-mannose + G10597 <=> Dolichyl phosphate + G00007 (R06261, EC 2.4.1.261). Catalysed by alpha-1,2-mannosyltransferase: CB0940_10191.
Step 12: From the substrate of step 1: Dolichyl phosphate <=> Dolichyl beta-D-glucosyl phosphate. UDP-glucose + Dolichyl phosphate <=> UDP + Dolichyl beta-D-glucosyl phosphate (R01005, EC 2.4.1.117). Catalysed by dolichyl-phosphate beta-glucosyltransferase: CB0940_08776.
Step 13: Dolichyl beta-D-glucosyl phosphate + (GlcNAc)2 (Man)9 (PP-Dol)1 <=> (Glc)1 (GlcNAc)2 (Man)9 (PP-Dol)1. Dolichyl D-glucosyl phosphate + G00007 <=> Dolichyl phosphate + G10598 (R06262, EC 2.4.1.267). Catalysed by alpha-1,3-glucosyltransferase: CB0940_00064.
Step 14: (Glc)1 (GlcNAc)2 (Man)9 (PP-Dol)1 <=> (Glc)2 (GlcNAc)2 (Man)9 (PP-Dol)1. Dolichyl D-glucosyl phosphate + G10598 <=> Dolichyl phosphate + G10599 (R06263, EC 2.4.1.265). Catalysed by alpha-1,3-glucosyltransferase: CB0940_08532.
Step 15: (Glc)2 (GlcNAc)2 (Man)9 (PP-Dol)1 <=> (Glc)3 (GlcNAc)2 (Man)9 (PP-Dol)1. Dolichyl D-glucosyl phosphate + G10599 <=> Dolichyl phosphate + G00008 (R06264, EC 2.4.1.256). Catalysed by alpha-1,2-glucosyltransferase: CB0940_05213.

## Aflatoxin biosynthesis, malonyl-CoA => aflatoxin B1 (module M00937, partly present)
Step 1: Malonyl-CoA <=> Norsolorinic acid anthrone. 7 Malonyl-CoA + Hexanoyl-[acp] <=> 7 CoA + Norsolorinic acid anthrone + Acyl-carrier protein + 7 CO2 + 2 H2O (R10239, EC 2.3.1.221). Catalysed by noranthrone synthase: CB0940_02994.
Step 2: Norsolorinic acid anthrone <=> Norsolorinic acid. Reaction R10224. No gene is listed for this step.
Step 3: Norsolorinic acid <=> (1'S)-Averantin. (1'S)-Averantin + NADP+ <=> Norsolorinic acid + NADPH + H+ (R10309, EC 1.1.1.349). Catalysed by norsolorinic acid ketoreductase: CB0940_10641.
Step 4: (1'S)-Averantin <=> (1'S,5'S)-5'-Hydroxyaverantin. (1'S)-Averantin + [Reduced NADPH---hemoprotein reductase] + Oxygen <=> (1'S,5'S)-5'-Hydroxyaverantin + [Oxidized NADPH---hemoprotein reductase] + H2O (R10317, EC 1.14.14.116). Catalysed by averantin hydroxylase: CB0940_03003.
Step 5: (1'S,5'S)-5'-Hydroxyaverantin <=> 5'-Oxoaverantin. (1'S,5'S)-5'-Hydroxyaverantin + NAD+ <=> 5'-Oxoaverantin + NADH + H+ (R10310, EC 1.1.1.352). Catalysed by 5'-hydroxyaverantin dehydrogenase: CB0940_03004.
Step 6: From the product of step 3: (1'S)-Averantin => (1'S,5'R)-5'-Hydroxyaverantin. (1'S)-Averantin + [Reduced NADPH---hemoprotein reductase] + Oxygen <=> (1'S,5'R)-5'-Hydroxyaverantin + [Oxidized NADPH---hemoprotein reductase] + H2O (R10318, EC 1.14.14.116). Catalysed by averantin hydroxylase: CB0940_03003.
Step 7: (1'S,5'R)-5'-Hydroxyaverantin => 5'-Oxoaverantin. (1'S,5'R)-5'-Hydroxyaverantin + NAD+ <=> 5'-Oxoaverantin + NADH + H+ (R10311, EC 1.1.1.352). Catalysed by 5'-hydroxyaverantin dehydrogenase: CB0940_03004.
Step 8: 5'-Oxoaverantin <=> (1'S,5'S)-Averufin. 5'-Oxoaverantin <=> (1'S,5'S)-Averufin + H2O (R10475, EC 4.2.1.142). Catalysed by 5'-oxoaverantin cyclase / versicolorin B synthase: CB0940_03000.
Step 9: (1'S,5'S)-Averufin <=> 1'-Hydroxyversicolorone. (1'S,5'S)-Averufin + NADPH + H+ + Oxygen <=> 1'-Hydroxyversicolorone + NADP+ + H2O (R10476). Catalysed by averufin monooxygenase: CB0940_02995.
Step 10: 1'-Hydroxyversicolorone <=> Versiconal hemiacetal acetate. 1'-Hydroxyversicolorone + NADPH + H+ + Oxygen <=> Versiconal hemiacetal acetate + NADP+ + H2O (R10477). Catalysed by hydroxyversicolorone monooxygenase: CB0940_02993, CB0940_09798, CB0940_11511.
Step 11: Versiconal hemiacetal acetate <=> Versiconal. Versiconal hemiacetal acetate + H2O <=> Versiconal + Acetate (R10401, EC 3.1.1.94). Catalysed by versiconal hemiacetal acetate esterase: CB0940_05528, CB0940_05991.
Step 12: Versiconal <=> Versicolorin B. Versiconal <=> Versicolorin B + H2O (R10402, EC 4.2.1.143). Catalysed by 5'-oxoaverantin cyclase / versicolorin B synthase: CB0940_03000.
Step 13: Versicolorin B <=> Versicolorin A. Versicolorin B + Oxygen + NADPH + H+ <=> Versicolorin A + NADP+ + 2 H2O (R10479). Catalysed by versicolorin B desaturase: CB0940_01619, CB0940_02998, CB0940_05164.
Step 14: Versicolorin A <=> 6-Demethylsterigmatocystin (R10481). Catalysed by oxidoreductase AflX: CB0940_02997; oxidoreductase AflY: CB0940_11356.
Step 15: 6-Demethylsterigmatocystin <=> Sterigmatocystin. Reaction R03112. No gene is listed for this step.
Step 16: Sterigmatocystin <=> O-Methylsterigmatocystin. Reaction R03111. No gene is listed for this step.
Step 17: O-Methylsterigmatocystin <=> Aflatoxin B1. Reaction R10319. No gene is listed for this step.

## GPI-anchor biosynthesis, core oligosaccharide (module M00065, partly present)
Step 1: 1-Phosphatidyl-D-myo-inositol <=> (GlcNAc)1 (Ino-P)1. UDP-N-acetyl-D-glucosamine + 1-Phosphatidyl-D-myo-inositol <=> UDP + G00143 (R05916, EC 2.4.1.198). Catalysed by phosphatidylinositol N-acetylglucosaminyltransferase subunit A: CB0940_02369; phosphatidylinositol N-acetylglucosaminyltransferase subunit H: CB0940_11820; phosphatidylinositol N-acetylglucosaminyltransferase subunit C: CB0940_02099; phosphatidylinositol N-acetylglucosaminyltransferase subunit Q: CB0940_05756; phosphatidylinositol N-acetylglucosaminyltransferase subunit P: CB0940_09762; dolichol phosphate-mannose biosynthesis regulatory protein: CB0940_01632.
Step 2: (GlcNAc)1 (Ino-P)1 <=> (GlcN)1 (Ino-P)1. G00143 + H2O <=> G00144 + Acetate (R05917, EC 3.5.1.89). Catalysed by N-acetylglucosaminylphosphatidylinositol deacetylase: CB0940_03251.
Step 3: (GlcN)1 (Ino-P)1 <=> (GlcN)1 (Ino(acyl)-P)1. G00144 + Palmitoyl-CoA <=> G00145 + CoA (R05918, EC 2.3.-.-). Catalysed by glucosaminylphosphatidylinositol acyltransferase: CB0940_07779.
Step 4: (GlcN)1 (Ino(acyl)-P)1 <=> (GlcN)1 (Ino(acyl)-P)1 (Man)1. Dolichyl phosphate D-mannose + G00145 <=> Dolichyl phosphate + G00146 (R05919, EC 2.4.1.-). Catalysed by GPI mannosyltransferase 1 subunit M: CB0940_01795.
Step 5: (GlcN)1 (Ino(acyl)-P)1 (Man)1 <=> (GlcN)1 (Ino(acyl)-P)1 (Man)2. G00146 + Dolichyl phosphate D-mannose <=> G13128 + Dolichyl phosphate (R12350, EC 2.4.1.-). Catalysed by GPI mannosyltransferase 2: CB0940_08674.
Step 6: (GlcN)1 (Ino(acyl)-P)1 (Man)2 <=> (GlcN)1 (Ino(acyl)-P)1 (Man)2 (EtN)1 (P)1. G13128 + Phosphatidylethanolamine <=> G00148 + 1,2-Diacyl-sn-glycerol (R12351, EC 2.7.-.-). Catalysed by GPI ethanolamine phosphate transferase 1: CB0940_04332.
Step 7: (GlcN)1 (Ino(acyl)-P)1 (Man)2 (EtN)1 (P)1 <=> (GlcN)1 (Ino(acyl)-P)1 (Man)3 (EtN)1 (P)1. Dolichyl phosphate D-mannose + G00148 <=> Dolichyl phosphate + G00149 (R05922, EC 2.4.1.-). Catalysed by GPI mannosyltransferase 3: CB0940_04943.
Step 8: (GlcN)1 (Ino(acyl)-P)1 (Man)3 (EtN)1 (P)1 <=> (GlcN)1 (Ino(acyl)-P)1 (Man)3 (EtN)2 (P)2. Phosphatidylethanolamine + G00149 <=> 1,2-Diacyl-sn-glycerol + G13044 (R08107, EC 2.7.-.-). Catalysed by GPI ethanolamine phosphate transferase 2/3 subunit F: CB0940_00483; GPI ethanolamine phosphate transferase 3 subunit O: CB0940_03413.
Step 9: (GlcN)1 (Ino(acyl)-P)1 (Man)3 (EtN)2 (P)2 <=> (GlcN)1 (Ino(acyl)-P)1 (Man)3 (EtN)3 (P)3. Phosphatidylethanolamine + G13044 <=> 1,2-Diacyl-sn-glycerol + G13152 (R12702, EC 2.7.-.-). Catalysed by GPI ethanolamine phosphate transferase 2/3 subunit F: CB0940_00483; ethanolamine phosphate transferase 2 subunit G: CB0940_09249.

## Tetrahydrofolate biosynthesis, GTP => THF (module M00126, partly present)
Step 1: GTP <=> Formamidopyrimidine nucleoside triphosphate. GTP + H2O <=> Formamidopyrimidine nucleoside triphosphate (R00428, EC 3.5.4.16). Catalysed by GTP cyclohydrolase IA: CB0940_09439, CB0940_11937.
Step 2: Formamidopyrimidine nucleoside triphosphate <=> 2,5-Diaminopyrimidine nucleoside triphosphate. Formamidopyrimidine nucleoside triphosphate + H2O <=> 2,5-Diaminopyrimidine nucleoside triphosphate + Formate (R05046, EC 3.5.4.16). Catalysed by GTP cyclohydrolase IA: CB0940_09439, CB0940_11937.
Step 3: 2,5-Diaminopyrimidine nucleoside triphosphate <=> 2,5-Diamino-6-(5'-triphosphoryl-3',4'-trihydroxy-2'-oxopentyl)-amino-4-oxopyrimidine (R05048, EC 3.5.4.16). Catalysed by GTP cyclohydrolase IA: CB0940_09439, CB0940_11937.
Step 4: 2,5-Diamino-6-(5'-triphosphoryl-3',4'-trihydroxy-2'-oxopentyl)-amino-4-oxopyrimidine <=> 7,8-Dihydroneopterin 3'-triphosphate. 7,8-Dihydroneopterin 3'-triphosphate + H2O <=> 2,5-Diamino-6-(5'-triphosphoryl-3',4'-trihydroxy-2'-oxopentyl)-amino-4-oxopyrimidine (R04639, EC 3.5.4.16). Catalysed by GTP cyclohydrolase IA: CB0940_09439, CB0940_11937.
Step 5: 7,8-Dihydroneopterin 3'-triphosphate <=> Dihydroneopterin phosphate. Reaction R04638. No gene is listed for this step.
Step 6: Dihydroneopterin phosphate <=> 7,8-Dihydroneopterin. Reaction R04621. No gene is listed for this step.
- Alternative to steps 5-6: 7,8-Dihydroneopterin 3'-triphosphate <=> 7,8-Dihydroneopterin. 7,8-Dihydroneopterin 3'-triphosphate + 3 H2O <=> 7,8-Dihydroneopterin + 3 Orthophosphate (R04620, EC 3.1.3.1). Catalysed by alkaline phosphatase: CB0940_04414, CB0940_06877; alkaline phosphatase D: CB0940_02492, CB0940_08293, CB0940_09294.
Step 7: 7,8-Dihydroneopterin <=> 6-(Hydroxymethyl)-7,8-dihydropterin. Reaction R03504. No gene is listed for this step.
Step 8: 6-(Hydroxymethyl)-7,8-dihydropterin <=> 6-Hydroxymethyl-7,8-dihydropterin diphosphate. Reaction R03503. No gene is listed for this step.
Step 9: From the product of step 7: 6-(Hydroxymethyl)-7,8-dihydropterin <=> Dihydropteroate. Reaction R03066. No gene is listed for this step.
Step 10: From the product of step 8: 6-Hydroxymethyl-7,8-dihydropterin diphosphate <=> Dihydropteroate. Reaction R03067. No gene is listed for this step.
Step 11: Dihydropteroate <=> Dihydrofolate. ATP + Dihydropteroate + L-Glutamate <=> ADP + Orthophosphate + Dihydrofolate (R02237, EC 6.3.2.12, 6.3.2.17). Catalysed by folylpolyglutamate synthase: CB0940_01552, CB0940_10422; dihydrofolate synthase: CB0940_04931.
Step 12: Dihydrofolate <=> Tetrahydrofolate. Tetrahydrofolate + NAD+ <=> Dihydrofolate + NADH + H+ (R00936, EC 1.5.1.3). Catalysed by dihydrofolate reductase: CB0940_08838. Alternatively: Tetrahydrofolate + NADP+ <=> Dihydrofolate + NADPH + H+ (R00939, EC 1.5.1.3). Catalysed by dihydrofolate reductase: CB0940_08838.

## De novo purine biosynthesis, PRPP + glutamine => IMP (module M00048, partly present)
Step 1: 5-Phospho-alpha-D-ribose 1-diphosphate + L-Glutamine <=> 5-Phosphoribosylamine. 5-Phosphoribosylamine + Diphosphate + L-Glutamate <=> L-Glutamine + 5-Phospho-alpha-D-ribose 1-diphosphate + H2O (R01072, EC 2.4.2.14). Catalysed by amidophosphoribosyltransferase: CB0940_01287.
Step 2: 5-Phosphoribosylamine <=> 5'-Phosphoribosylglycinamide. Reaction R04144. No gene is listed for this step.
Step 3: 5'-Phosphoribosylglycinamide <=> 5'-Phosphoribosyl-N-formylglycinamide. 10-Formyltetrahydrofolate + 5'-Phosphoribosylglycinamide <=> Tetrahydrofolate + 5'-Phosphoribosyl-N-formylglycinamide (R04325, EC 2.1.2.2). Catalysed by phosphoribosylglycinamide formyltransferase: CB0940_11371.
